Amino sugar and nucleotide sugar metabolism in Ligilactobacillus salivarius
Subsystem of Lactobacillus salivarius strain 866_LSAL (Tjmoutinho/Lactobacillus), a genome-scale metabolic model of Ligilactobacillus salivarius. It holds 17 reactions and 20 genes.
The model file names no subsystems; reactions are grouped by the subsystem or pathway that their identifiers have in BiGG, VMH, KEGG or MetaCyc, so a group may be only a fragment of its pathway.

- Neu5Ac <-> Pyruvate + N-Acetyl-D-mannosamine in the cytosol. N-Acetylneuraminate pyruvate-lyase (N-acetyl-D-mannosamine-forming) (EC 2.7.1.59, 4.1.3.3, 4.2.1.66), encoded by 1624_._27_._peg_._1859 or 1624_._27_._peg_._1859.
- ATP + N-Acetyl-D-mannosamine <-> ADP + H+ + N-Acetylmannosamine 6-phosphate in the cytosol. ATP:N-acyl-D-mannosamine 6-phosphotransferase (EC 2.7.1.60), encoded by 1624_._27_._peg_._1858.
- N-Acetyl-D-glucosamine 6-phosphate <-> N-Acetylmannosamine 6-phosphate in the cytosol. N-Acetyl-D-glucosamine 6-phosphate 2-epimerase (EC 5.1.3.9), encoded by 1624_._27_._peg_._1860.
- ATP + L-Arabinose <-> ADP + H+ + beta-L-Arabinose 1-phosphate in the cytosol. ATP:L-arabinose 1-phosphotransferase (EC 2.7.1.46), encoded by 1624_._27_._peg_._908.
- CDPparatose <-> CDPtyvelose in the cytosol. CDP-3,6-dideoxy-D-glucose 2-epimerase (EC 5.1.3.10), encoded by 1624_._27_._peg_._1818.
- H2O + N-Acetyl-D-glucosamine 6-phosphate <-> Acetate + D-Glucosamine phosphate in the cytosol. N-Acetyl-D-glucosamine-6-phosphate amidohydrolase (EC 3.5.1.25), encoded by 1624_._27_._peg_._1222.
- H2O + D-Glucosamine phosphate -> NH3 + D-fructose-6-phosphate in the cytosol. D-glucosamine-6-phosphate aminohydrolase (ketol isomerizing) (EC 3.5.99.6), encoded by 1624_._27_._peg_._1223.
- D-Glucosamine1-phosphate <-> D-Glucosamine phosphate in the cytosol. D-Glucosamine 1-phosphate 1,6-phosphomutase (EC 5.4.2.10), encoded by 1624_._27_._peg_._1407 or 1624_._27_._peg_._1439.
- UTP + alpha-D-Xylose 1-phosphate <-> PPi + H+ + UDP-xylose in the cytosol. UTP:alpha-D-xylose-1-phosphate uridylyltransferase (EC 2.7.7.11), encoded by 1624_._27_._peg_._1447 or 1624_._27_._peg_._1448.
- NADP + UDP-MurNAc <-> NADPH + H+ + UDP-N-acetylglucosamine enolpyruvate in the cytosol. UDP-N-acetylmuramate:NADP+ oxidoreductase (EC 1.1.1.158, 1.3.1.98), encoded by 1624_._27_._peg_._1435.
- UDP-N-acetylglucosamine + Phosphoenolpyruvate <-> Phosphate + UDP-N-acetylglucosamine enolpyruvate in the cytosol. Phosphoenolpyruvate:UDP-N-acetyl-D-glucosamine 1-carboxyvinyl-transferase (EC 2.5.1.7), encoded by 1624_._27_._peg_._1112 or 1624_._27_._peg_._181.
- Acetyl-CoA + D-Glucosamine1-phosphate -> CoA + H+ + N-Acetyl-D-glucosamine1-phosphate in the cytosol. Acetyl-CoA:D-glucosamine-1-phosphate N-acetyltransferase (EC 2.3.1.157), encoded by 1624_._27_._peg_._1085 and 1624_._27_._peg_._1085.
- UTP + N-Acetyl-D-glucosamine1-phosphate <-> PPi + UDP-N-acetylglucosamine in the cytosol. UTP:N-acetyl-alpha-D-glucosamine-1-phosphate uridylyltransferase (EC 2.7.7.23), encoded by (1624_._27_._peg_._1085 and 1624_._27_._peg_._1085) or 1624_._27_._peg_._1801.
- H2O + UDP-N-acetylglucosamine -> UDP + N-Acetyl-D-mannosamine in the cytosol. UDP-N-acetyl-D-glucosamine 2-epimerase (EC 3.2.1.183, 5.1.3.14), encoded by 1624_._27_._peg_._1818.
- UDP-N-acetylglucosamine <-> UDP-N-acetyl-D-galactosamine in the cytosol. UDP-N-acetyl-D-glucosamine 4-epimerase (EC 5.1.3.2, 5.1.3.7), encoded by 1624_._27_._peg_._1178 or 1624_._27_._peg_._1760 or 1624_._27_._peg_._961.
- UDP-N-acetylglucosamine <-> UDP-N-acetyl-D-mannosamine in the cytosol. UDP-N-acetyl-D-glucosamine 2-epimerase (EC 5.1.3.14), encoded by 1624_._27_._peg_._1818.
- ATP + D-Galacturonate <-> ADP + H+ + D-Galacturonate 1-phosphate in the cytosol. ATP:D-galacturonate 1-phosphotransferase (EC 2.7.1.44), encoded by 1624_._27_._peg_._1035.

Genes: 1624_._27_._peg_._1859, 1624_._27_._peg_._908, 1624_._27_._peg_._1818, 1624_._27_._peg_._1178, 1624_._27_._peg_._1760, 1624_._27_._peg_._961, 1624_._27_._peg_._1222, 1624_._27_._peg_._1447, 1624_._27_._peg_._1448, 1624_._27_._peg_._1858, 1624_._27_._peg_._1223, 1624_._27_._peg_._1860, 1624_._27_._peg_._1435, 1624_._27_._peg_._1112, 1624_._27_._peg_._181, 1624_._27_._peg_._1085, 1624_._27_._peg_._1035, 1624_._27_._peg_._1407, 1624_._27_._peg_._1439, 1624_._27_._peg_._1801